A KEGG organism pathway
Organism: Coprobacter secundus subsp. similis (Prokaryotes > Bacteria > Bacteroidota > Coprobacter)
Genes are placed on KEGG's reference pathway by orthology. The organism may not use every step.

Reaction sequence 1 (genes listed for only part of it):
Step 1: IMP => Xanthosine 5'-phosphate. IMP + NAD+ + H2O <=> Xanthosine 5'-phosphate + NADH + H+ (R01130, EC 1.1.1.205). Catalysed by IMP dehydrogenase: guaB (Cop2CBH44_10370).
Step 2: Xanthosine 5'-phosphate => GMP. ATP + Xanthosine 5'-phosphate + Ammonia <=> AMP + Diphosphate + GMP (R01230, EC 6.3.5.2). Catalysed by GMP synthase (glutamine-hydrolysing): guaA (Cop2CBH44_12680). Alternatively: ATP + Xanthosine 5'-phosphate + L-Glutamine + H2O <=> AMP + Diphosphate + GMP + L-Glutamate (R01231, EC 6.3.5.2). Catalysed by GMP synthase (glutamine-hydrolysing): guaA.
Step 3: GMP <=> GDP. ATP + GMP <=> ADP + GDP (R00332, EC 2.7.4.8). Catalysed by guanylate kinase: gmk (Cop2CBH44_12850).
Step 4: GDP <=> GTP. Reaction R00330. No gene is listed for this step.

Reaction sequence 2 (genes listed for only part of it):
Step 1: AMP => IMP. Reaction R00181. No gene is listed for this step.
Step 2: IMP => Inosine. IMP + H2O <=> Inosine + Orthophosphate (R01126, EC 3.1.3.5). Catalysed by 5'-nucleotidase: Cop2CBH44_24680; 5'/3'-nucleotidase: surE (Cop2CBH44_19740).
Step 3: From the substrate of step 1: AMP => Adenosine. AMP + H2O <=> Adenosine + Orthophosphate (R00183, EC 3.1.3.5). Catalysed by 5'-nucleotidase: Cop2CBH44_24680; 5'/3'-nucleotidase: surE.
Step 4: Adenosine => Inosine. Adenosine + H2O <=> Inosine + Ammonia (R01560, EC 3.5.4.4). Catalysed by purine-nucleoside/S-methyl-5'-thioadenosine phosphorylase / adenosine deaminase: Cop2CBH44_26400.
Step 5: Inosine <=> Hypoxanthine. Inosine + Orthophosphate <=> Hypoxanthine + alpha-D-Ribose 1-phosphate (R01863, EC 2.4.2.1). Catalysed by purine-nucleoside phosphorylase: Cop2CBH44_01180; purine-nucleoside/S-methyl-5'-thioadenosine phosphorylase / adenosine deaminase: Cop2CBH44_26400.
Step 6: Hypoxanthine => Xanthine. Reaction R01768 or R01769. No gene is listed for this step.
Step 7: Xanthine => Urate. Reaction R02103 or R02107. No gene is listed for this step.

Reaction sequence 3 (genes listed for only part of it):
Step 1: IMP => N6-(1,2-Dicarboxyethyl)-AMP. GTP + IMP + L-Aspartate <=> GDP + Orthophosphate + N6-(1,2-Dicarboxyethyl)-AMP (R01135, EC 6.3.4.4). Catalysed by adenylosuccinate synthase: purA (Cop2CBH44_04760).
Step 2: N6-(1,2-Dicarboxyethyl)-AMP => AMP. N6-(1,2-Dicarboxyethyl)-AMP <=> Fumarate + AMP (R01083, EC 4.3.2.2). Catalysed by adenylosuccinate lyase: Cop2CBH44_18790.
Step 3: AMP <=> ADP. ATP + AMP <=> 2 ADP (R00127, EC 2.7.4.3). Catalysed by adenylate kinase: adk (Cop2CBH44_26380).
Step 4: ADP <=> ATP. Reaction R00331. No gene is listed for this step.

Reaction sequence 4 (genes listed for only part of it):
Step 1: UMP <=> UDP. ATP + UMP <=> ADP + UDP (R00158, EC 2.7.4.22). Catalysed by uridylate kinase: pyrH (Cop2CBH44_30180).
Step 2: UDP <=> UTP. Reaction R00156. No gene is listed for this step.
Step 3: UTP => CTP. ATP + UTP + Ammonia <=> ADP + Orthophosphate + CTP (R00571, EC 6.3.4.2). Catalysed by CTP synthase: pyrG (Cop2CBH44_28500). Alternatively: ATP + UTP + L-Glutamine + H2O <=> ADP + Orthophosphate + CTP + L-Glutamate (R00573, EC 6.3.4.2). Catalysed by CTP synthase: pyrG.
Step 4: CTP <=> CDP. Reaction R00570. No gene is listed for this step.

Reaction sequence 5 (genes listed for only part of it):
Step 1: GMP => Guanosine. GMP + H2O <=> Guanosine + Orthophosphate (R01227, EC 3.1.3.5). Catalysed by 5'-nucleotidase: Cop2CBH44_24680; 5'/3'-nucleotidase: surE.
Step 2: Guanosine <=> Guanine. Guanosine + Orthophosphate <=> Guanine + alpha-D-Ribose 1-phosphate (R02147, EC 2.4.2.1). Catalysed by purine-nucleoside phosphorylase: Cop2CBH44_01180; purine-nucleoside/S-methyl-5'-thioadenosine phosphorylase / adenosine deaminase: Cop2CBH44_26400.
Step 3: Guanine => Xanthine. Guanine + H2O <=> Xanthine + Ammonia (R01676, EC 3.5.4.3). Catalysed by guanine deaminase: Cop2CBH44_28610.
Step 4: Xanthine => Urate. Reaction R02103 or R02107. No gene is listed for this step.

Further reactions:
- ADP => dADP. dADP + Thioredoxin disulfide + H2O <=> Thioredoxin + ADP (R02017, EC 1.17.4.1). Catalysed by ribonucleoside-diphosphate reductase alpha chain: Cop2CBH44_00490.
- GDP => dGDP. dGDP + Thioredoxin disulfide + H2O <=> GDP + Thioredoxin (R02019, EC 1.17.4.1). Catalysed by ribonucleoside-diphosphate reductase alpha chain: Cop2CBH44_00490.
- CDP => dCDP. dCDP + Thioredoxin disulfide + H2O <=> Thioredoxin + CDP (R02024, EC 1.17.4.1). Catalysed by ribonucleoside-diphosphate reductase alpha chain: Cop2CBH44_00490.
- UDP <=> dUDP. dUDP + Thioredoxin disulfide + H2O <=> Thioredoxin + UDP (R02018, EC 1.17.4.1). Catalysed by ribonucleoside-diphosphate reductase alpha chain: Cop2CBH44_00490.
- dUTP => dUMP. dUTP + H2O <=> dUMP + Diphosphate (R02100, EC 3.6.1.23). Catalysed by dUTP diphosphatase: dut (Cop2CBH44_26190).
- dUMP => dTMP. dUMP + 5,10-Methylenetetrahydrofolate <=> Dihydrofolate + dTMP (R02101, EC 2.1.1.45). Catalysed by thymidylate synthase: thyA (Cop2CBH44_30090).
- AMP => Adenine. AMP + H2O <=> Adenine + D-Ribose 5-phosphate (R00182, EC 3.2.2.4). Catalysed by AMP nucleosidase: Cop2CBH44_05800.
- Adenine <=> AMP. AMP + Diphosphate <=> Adenine + 5-Phospho-alpha-D-ribose 1-diphosphate (R00190, EC 2.4.2.7). Catalysed by adenine phosphoribosyltransferase: apt (Cop2CBH44_22220).
- Hypoxanthine => IMP. IMP + Diphosphate <=> Hypoxanthine + 5-Phospho-alpha-D-ribose 1-diphosphate (R01132, EC 2.4.2.8). Catalysed by hypoxanthine phosphoribosyltransferase: Cop2CBH44_26370.
- dGTP => Deoxyguanosine. dGTP + H2O <=> Deoxyguanosine + Triphosphate (R01856, EC 3.1.5.1). Catalysed by dGTPase: Cop2CBH44_26180.
- dGMP => Deoxyguanosine. dGMP + H2O <=> Deoxyguanosine + Orthophosphate (R01968, EC 3.1.3.5). Catalysed by 5'-nucleotidase: Cop2CBH44_24680; 5'/3'-nucleotidase: surE.
- Deoxyguanosine <=> Guanine. Deoxyguanosine + Orthophosphate <=> Guanine + 2-Deoxy-D-ribose 1-phosphate (R01969, EC 2.4.2.1). Catalysed by purine-nucleoside phosphorylase: Cop2CBH44_01180.
- Guanine => GMP. GMP + Diphosphate <=> Guanine + 5-Phospho-alpha-D-ribose 1-diphosphate (R01229, EC 2.4.2.22, 2.4.2.8). Catalysed by hypoxanthine phosphoribosyltransferase: Cop2CBH44_26370; xanthine phosphoribosyltransferase: xpt (Cop2CBH44_06510).
- dGMP <=> dGDP. ATP + dGMP <=> ADP + dGDP (R02090, EC 2.7.4.8). Catalysed by guanylate kinase: gmk.
- Uracil => UMP. UMP + Diphosphate <=> Uracil + 5-Phospho-alpha-D-ribose 1-diphosphate (R00966, EC 2.4.2.9). Catalysed by uracil phosphoribosyltransferase: upp (Cop2CBH44_23530).
- UMP => Uridine. UMP + H2O <=> Uridine + Orthophosphate (R00963, EC 3.1.3.5). Catalysed by 5'-nucleotidase: Cop2CBH44_24680; 5'/3'-nucleotidase: surE.
- Uridine => UMP. ATP + Uridine <=> ADP + UMP (R00964, EC 2.7.1.48). Catalysed by uridine kinase: Cop2CBH44_24610, udk (Cop2CBH44_28350).
- Uridine => UMP. GTP + Uridine <=> GDP + UMP (R00968, EC 2.7.1.48). Catalysed by uridine kinase: Cop2CBH44_24610, udk.
- Uridine <=> Uracil. Uridine + Orthophosphate <=> Uracil + alpha-D-Ribose 1-phosphate (R01876, EC 2.4.2.3). Catalysed by uridine phosphorylase: Cop2CBH44_17960.
- CMP => Cytidine. CMP + H2O <=> Cytidine + Orthophosphate (R00511, EC 3.1.3.5). Catalysed by 5'-nucleotidase: Cop2CBH44_24680; 5'/3'-nucleotidase: surE.
- Cytidine => CMP. ATP + Cytidine <=> ADP + CMP (R00513, EC 2.7.1.48). Catalysed by uridine kinase: Cop2CBH44_24610, udk.
- CMP <=> CDP. ATP + CMP <=> ADP + CDP (R00512, EC 2.7.4.25). Catalysed by CMP/dCMP kinase: cmk (Cop2CBH44_18150).
- Cytidine => CMP. GTP + Cytidine <=> GDP + CMP (R00517, EC 2.7.1.48). Catalysed by uridine kinase: Cop2CBH44_24610, udk.
- Cytidine => Uridine. Cytidine + H2O <=> Uridine + Ammonia (R01878, EC 3.5.4.5). Catalysed by cytidine deaminase: Cop2CBH44_26420.
- dCMP => dUMP. dCMP + H2O <=> dUMP + Ammonia (R01663, EC 3.5.4.12). Catalysed by dCMP deaminase: Cop2CBH44_07460.
- dUMP => Deoxyuridine. dUMP + H2O <=> Deoxyuridine + Orthophosphate (R02102, EC 3.1.3.5). Catalysed by 5'-nucleotidase: Cop2CBH44_24680; 5'/3'-nucleotidase: surE.
- Deoxyuridine => dUMP. ATP + Deoxyuridine <=> ADP + dUMP (R02099, EC 2.7.1.21). Catalysed by thymidine kinase: tdk (Cop2CBH44_31770).
- dCMP => Deoxycytidine. dCMP + H2O <=> Deoxycytidine + Orthophosphate (R01664, EC 3.1.3.5). Catalysed by 5'-nucleotidase: Cop2CBH44_24680; 5'/3'-nucleotidase: surE.
- dCMP <=> dCDP. ATP + dCMP <=> ADP + dCDP (R01665, EC 2.7.4.25). Catalysed by CMP/dCMP kinase: cmk.
- Deoxycytidine => Deoxyuridine. Deoxycytidine + H2O <=> Deoxyuridine + Ammonia (R02485, EC 3.5.4.5). Catalysed by cytidine deaminase: Cop2CBH44_26420.
- dTMP => Thymidine. dTMP + H2O <=> Thymidine + Orthophosphate (R01569, EC 3.1.3.5). Catalysed by 5'-nucleotidase: Cop2CBH44_24680; 5'/3'-nucleotidase: surE.
- Thymidine => dTMP. ATP + Thymidine <=> ADP + dTMP (R01567, EC 2.7.1.21). Catalysed by thymidine kinase: tdk.
- dTTP => dTMP. dTTP + H2O <=> dTMP + Diphosphate (R11323, EC 3.6.1.-). Catalysed by nucleoside triphosphate pyrophosphatase: Cop2CBH44_08980.
- Adenosine <=> Adenine. Adenosine + Orthophosphate <=> Adenine + alpha-D-Ribose 1-phosphate (R01561, EC 2.4.2.1). Catalysed by purine-nucleoside phosphorylase: Cop2CBH44_01180; purine-nucleoside/S-methyl-5'-thioadenosine phosphorylase / adenosine deaminase: Cop2CBH44_26400.
- Xanthine => Xanthosine 5'-phosphate. Xanthosine 5'-phosphate + Diphosphate <=> Xanthine + 5-Phospho-alpha-D-ribose 1-diphosphate (R02142, EC 2.4.2.22, 2.4.2.8). Catalysed by hypoxanthine phosphoribosyltransferase: Cop2CBH44_26370; xanthine phosphoribosyltransferase: xpt.
- Xanthosine 5'-phosphate => Xanthosine. Xanthosine 5'-phosphate + H2O <=> Xanthosine + Orthophosphate (R02719, EC 3.1.3.5). Catalysed by 5'-nucleotidase: Cop2CBH44_24680; 5'/3'-nucleotidase: surE.
- Xanthosine <=> Xanthine. Xanthosine + Orthophosphate <=> Xanthine + alpha-D-Ribose 1-phosphate (R02297, EC 2.4.2.1). Catalysed by purine-nucleoside phosphorylase: Cop2CBH44_01180.
- ATP => dATP. ATP + Formate <=> dATP + CO2 + H2O (R11634, EC 1.1.98.6). Catalysed by ribonucleoside-triphosphate reductase (formate): Cop2CBH44_12110.
- GTP => dGTP. GTP + Formate <=> dGTP + CO2 + H2O (R11633, EC 1.1.98.6). Catalysed by ribonucleoside-triphosphate reductase (formate): Cop2CBH44_12110.
- UTP => UMP. UTP + H2O <=> UMP + Diphosphate (R00662, EC 3.6.1.-). Catalysed by nucleoside triphosphate pyrophosphatase: Cop2CBH44_08980.
- UTP => dUTP. UTP + Formate <=> dUTP + CO2 + H2O (R11635, EC 1.1.98.6). Catalysed by ribonucleoside-triphosphate reductase (formate): Cop2CBH44_12110.
- CTP => CMP. CTP + H2O <=> CMP + Diphosphate (R00515, EC 3.6.1.-). Catalysed by nucleoside triphosphate pyrophosphatase: Cop2CBH44_08980.
- CTP => dCTP. CTP + Formate <=> dCTP + CO2 + H2O (R11636, EC 1.1.98.6). Catalysed by ribonucleoside-triphosphate reductase (formate): Cop2CBH44_12110.
- XTP => Xanthosine 5'-phosphate. XTP + H2O <=> Xanthosine 5'-phosphate + Diphosphate (R02720, EC 3.6.1.66). Catalysed by XTP/dITP diphosphohydrolase: Cop2CBH44_22810.
- dITP => 2'-Deoxyinosine 5'-phosphate. dITP + H2O <=> 2'-Deoxyinosine 5'-phosphate + Diphosphate (R03531, EC 3.6.1.66). Catalysed by XTP/dITP diphosphohydrolase: Cop2CBH44_22810.
- 2'-Deoxyinosine 5'-phosphate => Deoxyinosine. 2'-Deoxyinosine 5'-phosphate + H2O <=> Deoxyinosine + Orthophosphate (R12958, EC 3.1.3.5). Catalysed by 5'-nucleotidase: Cop2CBH44_24680; 5'/3'-nucleotidase: surE.
- Deoxyinosine <=> Hypoxanthine. Deoxyinosine + Orthophosphate <=> Hypoxanthine + 2-Deoxy-D-ribose 1-phosphate (R02748, EC 2.4.2.1). Catalysed by purine-nucleoside phosphorylase: Cop2CBH44_01180.
- dAMP <=> dADP. ATP + dAMP <=> ADP + dADP (R01547, EC 2.7.4.3). Catalysed by adenylate kinase: adk.
- dAMP => Deoxyadenosine. dAMP + H2O <=> Deoxyadenosine + Orthophosphate (R02088, EC 3.1.3.5). Catalysed by 5'-nucleotidase: Cop2CBH44_24680; 5'/3'-nucleotidase: surE.
- Deoxyadenosine <=> Adenine. Deoxyadenosine + Orthophosphate <=> Adenine + 2-Deoxy-D-ribose 1-phosphate (R02557, EC 2.4.2.1). Catalysed by purine-nucleoside phosphorylase: Cop2CBH44_01180.

The pathway described above: Nucleotide metabolism - Coprobacter secundus subsp. similis
KEGG pathway copr01232
Class: Pathway map
